Pathway: Phenylalanine metabolism - Saccharolobus islandicus Y.G.57.14
KEGG pathway siy00360
Organism: Saccharolobus islandicus Y.G.57.14 (Prokaryotes > Archaea > Thermoproteota > Saccharolobus)
Genes are placed on KEGG's reference pathway by orthology. The organism may not use every step.
Class: Metabolism > Amino acid metabolism

Reactions:
* trans-Cinnamate => cis-3-(3-Carboxyethenyl)-3,5-cyclohexadiene-1,2-diol. trans-Cinnamate + Oxygen + NADH + H+ <=> cis-3-(3-Carboxyethenyl)-3,5-cyclohexadiene-1,2-diol + NAD+ (R06783, EC 1.14.12.19). Catalysed by 3-phenylpropionate/trans-cinnamate dioxygenase ferredoxin reductase component: YG5714_0337, YG5714_0853.
* Phenylacetic acid => Phenylacetyl-CoA. ATP + Phenylacetic acid + CoA <=> AMP + Diphosphate + Phenylacetyl-CoA (R02539, EC 6.2.1.30). Catalysed by phenylacetate-CoA ligase: YG5714_2861.
* 5-Carboxy-2-pentenoyl-CoA => (3S)-3-Hydroxyadipyl-CoA. 5-Carboxy-2-pentenoyl-CoA + H2O <=> (3S)-3-Hydroxyadipyl-CoA (R06942, EC 4.2.1.17). Catalysed by enoyl-CoA hydratase: YG5714_2864.
* Phenylpropanoate => cis-3-(Carboxy-ethyl)-3,5-cyclo-hexadiene-1,2-diol. Phenylpropanoate + Oxygen + NADH + H+ <=> cis-3-(Carboxy-ethyl)-3,5-cyclo-hexadiene-1,2-diol + NAD+ (R06782, EC 1.14.12.19). Catalysed by 3-phenylpropionate/trans-cinnamate dioxygenase ferredoxin reductase component: YG5714_0337, YG5714_0853.
* Phenylacetyl-CoA => Phenylacetic acid. Phenylacetyl-CoA + H2O <=> Phenylacetic acid + CoA (R09840, EC 3.1.2.-). Catalysed by acyl-CoA thioesterase: YG5714_2866.
* Phenylpyruvate <=> L-Phenylalanine. L-Phenylalanine + 2-Oxoglutarate <=> Phenylpyruvate + L-Glutamate (R00694, EC 2.6.1.1, 2.6.1.9). Catalysed by aspartate aminotransferase: YG5714_1319; histidinol-phosphate aminotransferase: YG5714_1749, YG5714_1544.
* 2-Phenylacetamide => Phenylacetic acid. 2-Phenylacetamide + H2O <=> Phenylacetic acid + Ammonia (R02540, EC 3.5.1.4). Catalysed by amidase: YG5714_0350.
